Path2Models BMID000000142693: Tryptophan metabolism
Organism: Staphylococcus aureus subsp. aureus LGA251
6 reactions and 7 genes.
The model assigns no subsystems; reactions are grouped by the KEGG pathway of their KEGG reaction, so a group may be only a fragment of its pathway. Arrows are two-way because the pipeline did not curate directions.

1. Acetyl-CoA:acetyl-CoA C-acetyltransferase (MNXR341_i), EC 2.3.1.16, 2.3.1.9
   CoA + acetoacetyl-CoA(4-) <-> 2 acetyl-CoA(4-)  (intracellular)
   Genes: SARLGA251_03160 or SARLGA251_05110

2. R02670 (MNXR46091_i), EC 1.11.1.21, 1.11.1.6
   2 H(+) + 2 hydrogen peroxide + 2 superoxide + Cinnavalininate <-> 2 3-hydroxyanthranilate + 4 dioxygen  (intracellular)
   Genes: SARLGA251_12430

3. 3-(indol-3-yl)pyruvate carboxy-lyase [(2-indol-3-yl)acetaldehyde-forming] (MNXR3106_i), EC 4.1.1.43, 4.1.1.74
   H(+) + 3-(indol-3-yl)pyruvate <-> CO(2) + indole-3-acetaldehyde  (intracellular)
   Genes: SARLGA251_01590

4. Glutaryl-CoA:(acceptor) 2,3-oxidoreductase (decarboxylating) (MNXR58248_i), EC 1.3.8.6, 1.3.99.7
   CO(2) + crotonoyl-CoA(4-) + a reduced electron-transfer flavoprotein <-> Electron-transferring flavoprotein + glutaryl-CoA(5-)  (intracellular)
   Genes: SARLGA251_01970

5. 2-oxoadipate dehydrogenase complex (MNXR103_i), EC 1.2.1.52, 1.2.4.2, 1.8.1.4, 2.3.1.61
   CoA + 2-oxoadipate(2-) + NAD(+) <-> NADH(2-) + CO(2) + glutaryl-CoA(5-)  (intracellular)
   Genes: SARLGA251_13300

6. (S)-3-Hydroxybutanoyl-CoA:NAD+ oxidoreductase (MNXR2899_i), EC 1.1.1.157, 1.1.1.211, 1.1.1.35
   H(+) + NADH(2-) + acetoacetyl-CoA(4-) <-> (S)-3-hydroxybutanoyl-CoA(4-) + NAD(+)  (intracellular)
   Genes: SARLGA251_01960

Genes: SARLGA251_01960, SARLGA251_03160, SARLGA251_05110, SARLGA251_01970, SARLGA251_12430, SARLGA251_01590, SARLGA251_13300